Genome-scale model of Yarrowia lipolytica W29 (yhong075-sketch/iyali26_gem): Fatty acid degradation
Organism: Yarrowia lipolytica
95 reactions and 20 genes.

reaction | equation | compartment | EC | gene rule | PMID
R79: acetyl-CoA C-acyltransferase (palmitoyl-CoA) | 3-oxooctadecanoyl-CoA + CoA => acetyl-CoA + palmitoyl-CoA | peroxisome | 2.3.1.16 | YALI1_E22238g | -
R100: acyl-CoA oxidase (hexadecanoyl-CoA) | palmitoyl-CoA + oxygen => hydrogen peroxide + hexadec-2-enoyl-CoA | peroxisome | 1.3.3.6 | COBRAProtein99 | -
R97: acyl-CoA oxidase (decanoyl-CoA) | decanoyl-CoA + oxygen => hydrogen peroxide + trans-dec-2-enoyl-CoA | peroxisome | 1.3.3.6 | COBRAProtein99 | -
R98: acyl-CoA oxidase (dodecanoyl-CoA) | lauroyl-CoA + oxygen => hydrogen peroxide + trans-dodec-2-enoyl-CoA | peroxisome | 1.3.3.6 | COBRAProtein99 | -
R99: acyl-CoA oxidase (hexacosanoyl-CoA) | oxygen + hexacosanoyl-CoA => hydrogen peroxide + trans-hexacos-2-enoyl-CoA | peroxisome | 1.3.3.6 | COBRAProtein99 | -
R102: acyl-CoA oxidase (tetradecanoyl-CoA) | myristoyl-CoA + oxygen => hydrogen peroxide + trans-tetradec-2-enoyl-CoA | peroxisome | 1.3.3.6 | COBRAProtein99 | -
R1392: fatty-acyl-CoA synthase (n-C16:0CoA) | 21 H+_p+1 + 14 NADPH + acetyl-CoA + 7 malonyl-CoA => 7 H2O + 14 NADP(+)_C21H28N7O17P3 + 7 CoA + 7 CO2 + palmitoyl-CoA | cytoplasm | 1.1.1.100, 1.3.1.9, 2.3.1.38, 2.3.1.39, 2.3.1.41, 2.3.1.86, 3.1.2.14, 4.2.1.59 | COBRAProtein878 and YALI1_B25427g | -
R1393: fatty-acyl-CoA synthase (n-C18:0CoA) | 24 H+_p+1 + 16 NADPH + acetyl-CoA + 8 malonyl-CoA => 8 H2O + 16 NADP(+)_C21H28N7O17P3 + 8 CoA + 8 CO2 + stearoyl-CoA | cytoplasm | 1.1.1.100, 1.3.1.9, 2.3.1.38, 2.3.1.39, 2.3.1.41, 2.3.1.86, 3.1.2.14, 4.2.1.59 | COBRAProtein878 and YALI1_B25427g and YALI1_C15991g and COBRAProtein880 | -
R1445: fatty-acid--CoA ligase (dodecanoate), ER membrane | CoA + ATP + laurate => diphosphate + lauroyl-CoA + AMP | ER membrane | - | YALI1_D22124g | -
R1446: fatty-acid--CoA ligase (tetradecanoate), ER membrane | CoA + ATP + myristate => diphosphate + myristoyl-CoA + AMP | ER membrane | 6.2.1.3, 6.2.1.- | YALI1_D22124g | -
R1447: fatty-acid--CoA ligase (hexadecanoate), ER membrane | CoA + ATP + palmitate => diphosphate + palmitoyl-CoA + AMP | ER membrane | 6.2.1.3 | YALI1_D22124g | -
R1448: fatty-acid--CoA ligase (hexadecenoate), ER membrane | CoA + ATP + palmitoleate => palmitoleoyl-CoA + diphosphate + AMP | ER membrane | - | YALI1_D22124g | -
R1449: fatty-acid--CoA ligase (octadecanoate), ER membrane | CoA + ATP + stearate => diphosphate + stearoyl-CoA + AMP | ER membrane | 6.2.1.3 | YALI1_D22124g | -
R1450: fatty-acid--CoA ligase (octadecenoate), ER membrane | CoA + ATP + oleate => oleoyl-CoA + diphosphate + AMP | ER membrane | - | YALI1_D22124g | -
R1451: fatty-acid--CoA ligase (dodecanoate), lipid particle | CoA + ATP + laurate => diphosphate + AMP + lauroyl-CoA | lipid particle | - | YALI1_D22124g | -
R1452: fatty-acid--CoA ligase (tetradecanoate), lipid particle | CoA + ATP + myristate => diphosphate + AMP + myristoyl-CoA | lipid particle | 6.2.1.3, 6.2.1.- | YALI1_D22124g | -
R1453: fatty-acid--CoA ligase (hexadecanoate), lipid particle | CoA + ATP + palmitate => diphosphate + AMP + palmitoyl-CoA | lipid particle | 6.2.1.3 | YALI1_D22124g | -
R1454: fatty-acid--CoA ligase (hexadecenoate), lipid particle | CoA + ATP + palmitoleate => diphosphate + AMP + palmitoleoyl-CoA | lipid particle | - | YALI1_D22124g | -
R1455: fatty-acid--CoA ligase (octadecanoate), lipid particle | CoA + ATP + stearate => diphosphate + AMP + stearoyl-CoA | lipid particle | 6.2.1.3 | YALI1_D22124g | -
R1456: fatty-acid--CoA ligase (octadecenoate), lipid particle | CoA + ATP + oleate => diphosphate + AMP + oleoyl-CoA | lipid particle | - | YALI1_D22124g | -
R1457: fatty-acid--CoA ligase (hexadecenoate), peroxisome | CoA + ATP + palmitoleate => AMP + diphosphate + palmitoleoyl-CoA | peroxisome | - | YALI1_E19172g | -
R1493: acyl-CoA oxidase (palmitoleoyl-CoA) | oxygen + palmitoleoyl-CoA => hydrogen peroxide + trans-2,cis-9-hexadecadienoyl-CoA | peroxisome | 1.3.3.6 | COBRAProtein308 or COBRAProtein890 or YALI1_C32886g | -
R1511: 2-enoyl-CoA hydratase (3-hydroxy-cis-hexadec-9-enoyl-CoA) | H2O + trans-2,cis-9-hexadecadienoyl-CoA => (R)-3-hydroxy-cis-hexadec-9-enoyl-CoA | peroxisome | 1.1.1.n12, 4.2.1.119 | YALI1_E18441g | -
R1528: 3-hydroxyacyl-CoA dehydrogenase (3-oxo-cis-hexadec-9-enoyl-CoA) | NAD + (R)-3-hydroxy-cis-hexadec-9-enoyl-CoA => H+_p+1 + NADH + 3-oxo-cis-hexadec-9-enoyl-CoA | peroxisome | 1.1.1.n12, 4.2.1.119 | YALI1_E18441g | -
R1521: 3-hydroxyacyl-CoA dehydrogenase (3-oxohexacosanoyl-CoA) | NAD + (R)-3-hydroxyhexacosanoyl-CoA <=> H+_p+1 + NADH + 3-oxohexacosanoyl-CoA | peroxisome | 1.1.1.n12, 4.2.1.119 | YALI1_E18441g | -
R1536: acetyl-CoA C-acyltransferase (hexanoyl-CoA) | CoA + 3-oxooctanoyl-CoA + 4 H+_p+1 => acetyl-CoA + hexanoyl-CoA | peroxisome | 2.3.1.16 | YALI1_E22238g | -
R1488: acyl-CoA oxidase (hexanoyl-CoA) | oxygen + hexanoyl-CoA => hydrogen peroxide + trans-hex-2-enoyl-CoA | peroxisome | 1.3.3.6 | COBRAProtein99 or COBRAProtein890 or YALI1_C32886g | -
R1506: 2-enoyl-CoA hydratase (3-hydroxyhexanoyl-CoA) | H2O + trans-hex-2-enoyl-CoA => (R)-3-hydroxyhexanoyl-CoA | peroxisome | 4.2.1.17, 1.1.1.n12, 4.2.1.119 | YALI1_E18441g | -
R1523: 3-hydroxyacyl-CoA dehydrogenase (3-oxohexanoyl-CoA) | NAD + (R)-3-hydroxyhexanoyl-CoA => NADH + 3-oxohexanoyl-CoA | peroxisome | 1.1.1.35, 1.1.1.n12, 4.2.1.119 | YALI1_E18441g | -
R1535: acetyl-CoA C-acyltransferase (butanoyl-CoA) | CoA + 3-oxohexanoyl-CoA => acetyl-CoA + butanoyl-CoA | peroxisome | 2.3.1.16 | YALI1_E22238g | -
R1487: acyl-CoA oxidase (butanoyl-CoA) | oxygen + butanoyl-CoA => hydrogen peroxide + trans-but-2-enoyl-CoA | peroxisome | 1.3.3.6 | COBRAProtein99 or COBRAProtein890 or YALI1_C32886g | -
R1505: 2-enoyl-CoA hydratase (3-hydroxybutanoyl-CoA) | H2O + trans-but-2-enoyl-CoA => (R)-3-hydroxybutanoyl-CoA | peroxisome | 4.2.1.17, 1.1.1.n12, 4.2.1.119 | YALI1_E18441g | -
R1522: 3-hydroxyacyl-CoA dehydrogenase (3-oxobutanoyl-CoA) | NAD + (R)-3-hydroxybutanoyl-CoA => NADH + acetoacetyl-CoA | peroxisome | 1.1.1.35, 1.1.1.n12, 4.2.1.119 | YALI1_E18441g | -
R1534: acetyl-CoA C-acyltransferase (acetyl-CoA) | CoA + acetoacetyl-CoA => 2 acetyl-CoA | peroxisome | 2.3.1.16 | YALI1_E22238g | -
R1554: 2,4-dienoyl-CoA reductase (trans-2,trans-4-dodecadienoyl-CoA) | H+_p+1 + NADPH + trans-2,trans-4-dodecadienoyl-CoA => NADP(+)_C21H28N7O17P3 + trans-dodec-3-enoyl-CoA | peroxisome | 1.3.1.124 | YALI1_C04067g or YALI1_D02000g or YALI1_E17355g | -
R1548: delta3,delta2-enoyl-CoA isomerase (trans-dodec-3-enoyl-CoA) | trans-dodec-3-enoyl-CoA => trans-dodec-2-enoyl-CoA | peroxisome | 4.2.1.17 | YALI1_B14044g | -
R1555: 2,4-dienoyl-CoA reductase (trans-2,trans-4-tetradecadienoyl-CoA) | H+_p+1 + NADPH + trans-2,trans-4-tetradecadienoyl-CoA => NADP(+)_C21H28N7O17P3 + trans-tetradec-3-enoyl-CoA | peroxisome | 1.3.1.124 | YALI1_C04067g or YALI1_D02000g or YALI1_E17355g | -
R1551: delta3,delta2-enoyl-CoA isomerase (trans-tetradec-3-enoyl-CoA) | trans-tetradec-3-enoyl-CoA => trans-tetradec-2-enoyl-CoA | peroxisome | 4.2.1.17 | YALI1_B14044g | -
R80: acetyl-CoA C-acyltransferase (tetracosanoyl-CoA) | CoA + 3-oxohexacosanoyl-CoA => acetyl-CoA + tetracosanoyl-CoA | peroxisome | 2.3.1.16 | YALI1_E22238g | -
R1492: acyl-CoA oxidase (tetracosanoyl-CoA) | tetracosanoyl-CoA + oxygen => hydrogen peroxide + trans-tetracos-2-enoyl-CoA | peroxisome | 1.3.3.6 | COBRAProtein308 or COBRAProtein890 or YALI1_C32886g | -
R1510: 2-enoyl-CoA hydratase (3-hydroxytetracosanoyl-CoA) | H2O + trans-tetracos-2-enoyl-CoA => (R)-3-hydroxytetracosanoyl-CoA | peroxisome | 4.2.1.17, 1.1.1.n12, 4.2.1.119, 4.2.1.134 | YALI1_E18441g or YALI1_F15781g | -
R1527: 3-hydroxyacyl-CoA dehydrogenase (3-oxotetracosanoyl-CoA) | NAD + (R)-3-hydroxytetracosanoyl-CoA => H+_p+1 + NADH + 3-oxotetracosanoyl-CoA | peroxisome | 1.1.1.35, 1.1.1.n12, 4.2.1.119 | YALI1_E18441g | -
R1539: acetyl-CoA C-acyltransferase (docosanoyl-CoA) | CoA + 3-oxotetracosanoyl-CoA => acetyl-CoA + docosanoyl-CoA | peroxisome | 2.3.1.16 | YALI1_E22238g | -
R1491: acyl-CoA oxidase (docosanoyl-CoA) | oxygen + docosanoyl-CoA => hydrogen peroxide + trans-docos-2-enoyl-CoA | peroxisome | 1.3.3.6 | COBRAProtein308 or COBRAProtein890 or YALI1_C32886g | -
R1509: 2-enoyl-CoA hydratase (3-hydroxydocosanoyl-CoA) | H2O + trans-docos-2-enoyl-CoA => (R)-3-hydroxydocosanoyl-CoA | peroxisome | 4.2.1.17, 1.1.1.n12, 4.2.1.119, 4.2.1.134 | YALI1_E18441g or YALI1_F15781g | -
R1526: 3-hydroxyacyl-CoA dehydrogenase (3-oxodocosanoyl-CoA) | NAD + (R)-3-hydroxydocosanoyl-CoA => H+_p+1 + NADH + 3-oxodocosanoyl-CoA | peroxisome | 1.1.1.35, 1.1.1.n12, 4.2.1.119 | YALI1_E18441g | -
R1538: acetyl-CoA C-acyltransferase (icosanoyl-CoA) | CoA + 3-oxodocosanoyl-CoA => acetyl-CoA + icosanoyl-CoA | peroxisome | 2.3.1.16 | YALI1_E22238g | -
R1490: acyl-CoA oxidase (icosanoyl-CoA) | oxygen + icosanoyl-CoA => hydrogen peroxide + trans-icos-2-enoyl-CoA | peroxisome | 1.3.3.6 | COBRAProtein308 or COBRAProtein890 or YALI1_C32886g | -
R1508: 2-enoyl-CoA hydratase (3-hydroxyicosanoyl-CoA) | H2O + trans-icos-2-enoyl-CoA => (R)-3-hydroxyicosanoyl-CoA | peroxisome | 4.2.1.17, 1.1.1.n12, 4.2.1.119, 4.2.1.134 | YALI1_E18441g or YALI1_F15781g | -
R1525: 3-hydroxyacyl-CoA dehydrogenase (3-oxoicosanoyl-CoA) | NAD + (R)-3-hydroxyicosanoyl-CoA => H+_p+1 + NADH + 3-oxoicosanoyl-CoA | peroxisome | 1.1.1.35, 1.1.1.n12, 4.2.1.119 | YALI1_E18441g | -
R1537: acetyl-CoA C-acyltransferase (stearoyl-CoA) | CoA + 3-oxoicosanoyl-CoA => acetyl-CoA + stearoyl-CoA | peroxisome | 2.3.1.16 | YALI1_E22238g | -
R101: acyl-CoA oxidase (octadecanoyl-CoA) | oxygen + stearoyl-CoA => hydrogen peroxide + trans-octadec-2-enoyl-CoA | peroxisome | 1.3.3.6 | COBRAProtein99 | -
R1540: acetyl-CoA C-acyltransferase (cis-tetradec-7-enoyl-CoA) | CoA + 3-oxo-cis-hexadec-9-enoyl-CoA => acetyl-CoA + cis-tetradec-7-enoyl-CoA | peroxisome | 2.3.1.16 | YALI1_E22238g | -
R1494: acyl-CoA oxidase (cis-tetradec-7-enoyl-CoA) | oxygen + cis-tetradec-7-enoyl-CoA => hydrogen peroxide + trans-2,cis-7-tetradecadienoyl-CoA | peroxisome | 1.3.3.6 | COBRAProtein308 or COBRAProtein890 or YALI1_C32886g | -
R1512: 2-enoyl-CoA hydratase (3-hydroxy-cis-tetradec-7-enoyl-CoA) | H2O + trans-2,cis-7-tetradecadienoyl-CoA => (R)-3-hydroxy-cis-tetradec-7-enoyl-CoA | peroxisome | 1.1.1.n12, 4.2.1.119 | YALI1_E18441g | -
R1529: 3-hydroxyacyl-CoA dehydrogenase (3-oxo-cis-tetradec-7-enoyl-CoA) | NAD + (R)-3-hydroxy-cis-tetradec-7-enoyl-CoA => H+_p+1 + NADH + 3-oxo-cis-tetradec-7-enoyl-CoA | peroxisome | 1.1.1.n12, 4.2.1.119 | YALI1_E18441g | -
R1541: acetyl-CoA C-acyltransferase (cis-dodec-5-enoyl-CoA) | CoA + 3-oxo-cis-tetradec-7-enoyl-CoA => acetyl-CoA + cis-dodec-5-enoyl-CoA | peroxisome | 2.3.1.16 | YALI1_E22238g | -
R1495: acyl-CoA oxidase (cis-dodec-5-enoyl-CoA) | oxygen + cis-dodec-5-enoyl-CoA => hydrogen peroxide + trans-2,cis-5-dodecadienoyl-CoA | peroxisome | 1.3.3.6 | COBRAProtein308 or COBRAProtein890 or YALI1_C32886g | -
R1513: 2-enoyl-CoA hydratase (3-hydroxy-cis-dodec-5-enoyl-CoA) | H2O + trans-2,cis-5-dodecadienoyl-CoA => (R)-3-hydroxy-cis-dodec-5-enoyl-CoA | peroxisome | 1.1.1.n12, 4.2.1.119 | YALI1_E18441g | -
R1530: 3-hydroxyacyl-CoA dehydrogenase (3-oxo-cis-dodec-5-enoyl-CoA) | NAD + (R)-3-hydroxy-cis-dodec-5-enoyl-CoA => H+_p+1 + NADH + 3-oxo-cis-dodec-5-enoyl-CoA | peroxisome | 1.1.1.n12, 4.2.1.119 | YALI1_E18441g | -
R1542: acetyl-CoA C-acyltransferase (cis-dec-3-enoyl-CoA) | CoA + 3-oxo-cis-dodec-5-enoyl-CoA => acetyl-CoA + cis-dec-3-enoyl-CoA | peroxisome | 2.3.1.16 | YALI1_E22238g | -
R1546: delta3,delta2-enoyl-CoA isomerase (cis-dec-3-enoyl-CoA) | cis-dec-3-enoyl-CoA => trans-dec-2-enoyl-CoA | peroxisome | 4.2.1.17 | YALI1_B14044g | -
R1547: delta3,delta2-enoyl-CoA isomerase (trans-2,cis-5-dodecadienoyl-CoA) | trans-2,cis-5-dodecadienoyl-CoA => trans-3,cis-5-dodecadienoyl-CoA | peroxisome | 4.2.1.17 | YALI1_B14044g | -
R1552: delta(3,5)-delta(2,4)-dienoyl-CoA isomerase (trans-3,cis-5-dodecadienoyl-CoA) | trans-3,cis-5-dodecadienoyl-CoA => trans-2,trans-4-dodecadienoyl-CoA | peroxisome | 4.2.1.17 | YALI1_B14044g | -
R1458: fatty-acid--CoA ligase (octadecanoate), peroxisome | CoA + ATP + stearate => stearoyl-CoA + AMP + diphosphate | peroxisome | 6.2.1.3 | YALI1_E19172g | -
R1459: fatty-acid--CoA ligase (octadecenoate), peroxisome | CoA + ATP + oleate => AMP + diphosphate + oleoyl-CoA | peroxisome | - | YALI1_E19172g | -
R1496: acyl-CoA oxidase (oleoyl-CoA) | oxygen + oleoyl-CoA => hydrogen peroxide + trans-2,cis-9-octadecadienoyl-CoA | peroxisome | 1.3.3.6 | COBRAProtein308 or COBRAProtein890 or YALI1_C32886g | -
R1514: 2-enoyl-CoA hydratase (3-hydroxy-cis-octadec-9-enoyl-CoA) | H2O + trans-2,cis-9-octadecadienoyl-CoA => (R)-3-hydroxy-cis-octadec-9-enoyl-CoA | peroxisome | 1.1.1.n12, 4.2.1.119 | YALI1_E18441g | -
R1531: 3-hydroxyacyl-CoA dehydrogenase (3-oxo-cis-octadec-9-enoyl-CoA) | NAD + (R)-3-hydroxy-cis-octadec-9-enoyl-CoA => H+_p+1 + NADH + 3-oxo-cis-octadec-9-enoyl-CoA | peroxisome | 1.1.1.n12, 4.2.1.119 | YALI1_E18441g | -
R1543: acetyl-CoA C-acyltransferase (cis-hexadec-7-enoyl-CoA) | CoA + 3-oxo-cis-octadec-9-enoyl-CoA => acetyl-CoA + cis-hexadec-7-enoyl-CoA | peroxisome | 2.3.1.16 | YALI1_E22238g | -
R1497: acyl-CoA oxidase (cis-hexadec-7-enoyl-CoA) | oxygen + cis-hexadec-7-enoyl-CoA => hydrogen peroxide + trans-2,cis-7-hexadecadienoyl-CoA | peroxisome | 1.3.3.6 | COBRAProtein308 or COBRAProtein890 or YALI1_C32886g | -
R1515: 2-enoyl-CoA hydratase (3-hydroxy-cis-hexadec-7-enoyl-CoA) | H2O + trans-2,cis-7-hexadecadienoyl-CoA => (R)-3-hydroxy-cis-hexadec-7-enoyl-CoA | peroxisome | 1.1.1.n12, 4.2.1.119 | YALI1_E18441g | -
R1532: 3-hydroxyacyl-CoA dehydrogenase (3-oxo-cis-hexadec-7-enoyl-CoA) | NAD + (R)-3-hydroxy-cis-hexadec-7-enoyl-CoA => H+_p+1 + NADH + 3-oxo-cis-hexadec-7-enoyl-CoA | peroxisome | 1.1.1.n12, 4.2.1.119 | YALI1_E18441g | -
R1544: acetyl-CoA C-acyltransferase (cis-tetradec-5-enoyl-CoA) | CoA + 3-oxo-cis-hexadec-7-enoyl-CoA => acetyl-CoA + cis-tetradec-5-enoyl-CoA | peroxisome | 2.3.1.16 | YALI1_E22238g | -
R1498: acyl-CoA oxidase (cis-tetradec-5-enoyl-CoA) | oxygen + cis-tetradec-5-enoyl-CoA => hydrogen peroxide + trans-2,cis-5-tetradecadienoyl-CoA | peroxisome | 1.3.3.6 | COBRAProtein308 or COBRAProtein890 or YALI1_C32886g | -
R1516: 2-enoyl-CoA hydratase (3-hydroxy-cis-tetradec-5-enoyl-CoA) | H2O + trans-2,cis-5-tetradecadienoyl-CoA => (R)-3-hydroxy-cis-tetradec-5-enoyl-CoA | peroxisome | 1.1.1.n12, 4.2.1.119 | YALI1_E18441g | -
R1533: 3-hydroxyacyl-CoA dehydrogenase (3-oxo-cis-tetradec-5-enoyl-CoA) | NAD + (R)-3-hydroxy-cis-tetradec-5-enoyl-CoA => H+_p+1 + NADH + 3-oxo-cis-tetradec-5-enoyl-CoA | peroxisome | 1.1.1.n12, 4.2.1.119 | YALI1_E18441g | -
R1545: acetyl-CoA C-acyltransferase (cis-dodec-3-enoyl-CoA) | CoA + 3-oxo-cis-tetradec-5-enoyl-CoA => acetyl-CoA + cis-dodec-3-enoyl-CoA | peroxisome | 2.3.1.16 | YALI1_E22238g | -
R1549: delta3,delta2-enoyl-CoA isomerase (cis-dodec-3-enoyl-CoA) | cis-dodec-3-enoyl-CoA => trans-dodec-2-enoyl-CoA | peroxisome | 4.2.1.17 | YALI1_B14044g | -
R1550: delta3,delta2-enoyl-CoA isomerase (trans-2,cis-5-tetradecadienoyl-CoA) | trans-2,cis-5-tetradecadienoyl-CoA => trans-3,cis-5-tetradecadienoyl-CoA | peroxisome | 4.2.1.17 | YALI1_B14044g | -
R1553: delta(3,5)-delta(2,4)-dienoyl-CoA isomerase (trans-3,cis-5-tetradecadienoyl-CoA) | trans-3,cis-5-tetradecadienoyl-CoA => trans-2,trans-4-tetradecadienoyl-CoA | peroxisome | 4.2.1.17 | YALI1_B14044g | -
R1460: fatty-acid--CoA ligase (arachidate), cell envelope | ATP + CoA + arachidate => AMP + diphosphate + icosanoyl-CoA | endosome | 6.2.1.3 | YALI1_D22124g | -
R1461: fatty-acid--CoA ligase (behenate), cell envelope | ATP + CoA + behenate => AMP + diphosphate + docosanoyl-CoA | endosome | - | YALI1_D22124g | -
R1462: fatty-acid--CoA ligase (lignoceric acid), cell envelope | ATP + CoA + lignoceric acid => AMP + diphosphate + tetracosanoyl-CoA | endosome | - | YALI1_D22124g | -
R1463: fatty-acid--CoA ligase (cerotic acid), cell envelope | ATP + CoA + cerotic acid => AMP + diphosphate + hexacosanoyl-CoA | endosome | - | YALI1_D22124g | -
R1464: fatty-acid--CoA ligase (behenate), ER membrane | CoA + ATP + behenate => diphosphate + docosanoyl-CoA + AMP | ER membrane | - | YALI1_D22124g | -
R1465: fatty-acid--CoA ligase (lignoceric acid), ER membrane | CoA + ATP + lignoceric acid => diphosphate + tetracosanoyl-CoA + AMP | ER membrane | - | YALI1_D22124g | -
R1466: fatty-acid--CoA ligase (cerotic acid), ER membrane | CoA + ATP + cerotic acid => diphosphate + hexacosanoyl-CoA + AMP | ER membrane | - | YALI1_D22124g | -
R1467: fatty-acid--CoA ligase (behenate), lipid particle | CoA + ATP + behenate => diphosphate + AMP + docosanoyl-CoA | lipid particle | - | YALI1_D22124g | -
R1468: fatty-acid--CoA ligase (lignoceric acid), lipid particle | CoA + ATP + lignoceric acid => diphosphate + AMP + tetracosanoyl-CoA | lipid particle | - | YALI1_D22124g | -
R1469: fatty-acid--CoA ligase (cerotic acid), lipid particle | CoA + ATP + cerotic acid => diphosphate + AMP + hexacosanoyl-CoA | lipid particle | - | YALI1_D22124g | -
R1489: acyl-CoA oxidase (octanoyl-CoA) | octanoyl-CoA + oxygen => hydrogen peroxide + trans-oct-2-enoyl-CoA | peroxisome | 1.3.3.6 | COBRAProtein99 or COBRAProtein890 or YALI1_C32886g | -
R1507: 2-enoyl-CoA hydratase (3-hydroxyoctanoyl-CoA) | H2O + trans-oct-2-enoyl-CoA => (R)-3-hydroxyoctanoyl-CoA | peroxisome | 4.2.1.17, 1.1.1.n12, 4.2.1.119 | YALI1_E18441g | -
R1524: 3-hydroxyacyl-CoA dehydrogenase (3-oxooctanoyl-CoA) | NAD + (R)-3-hydroxyoctanoyl-CoA => 4 H+_p+1 + NADH + 3-oxooctanoyl-CoA | peroxisome | 1.1.1.35, 1.1.1.n12, 4.2.1.119 | YALI1_E18441g | -
R1976: glutaryl-CoA dehydrogenase | FAD + glutaryl-CoA => CO2 + FADH2 + crotonoyl-CoA | mitochondria | 1.8.1.4, 2.3.1.61 | COBRAProtein548 and YALI1_E20192g and YALI1_D26360g | -